E. coli iJR904 (bioasp/meneco-pp): Reactions with no subsystem
Organism: an organism or community that the file does not name
4 reactions.

1. DsbC:glutathione thiotransferase (DSBCGT)
   Protein disulfide isomerase II (oxidized) + 2 Reduced glutathione => Oxidized glutathione + Protein disulfide isomerase II (reduced)  (periplasm)

2. Glutaredoxin reductase (GRXR), EC 1.8.4.2
   Glutaredoxin (oxidized) + 2 Reduced glutathione => Glutaredoxin (reduced) + Oxidized glutathione  (cytosol)

3. Phosphonate hydrogenase (periplasm) (PPTHpp)
   H2O + Phosphonate => Hydrogen + Phosphate  (periplasm)

4. Superoxide dismutase (SPODMpp), EC 1.15.1.1
   2 H+ + 2 Superoxide anion => Hydrogen peroxide + O2  (periplasm)